resolvin D biosynthesis in an organism or community that the file does not name
Subsystem of Mergem of CHO translated to metanetx (mergem v1.1.0) (natJimenez/eukaryo_methods), a genome-scale metabolic model of an organism or community that the file does not name. It holds 11 reactions and 46 genes.

reaction | equation | compartment | EC | gene rule | PMID
MNXR119880: phospholipase A2 | a [glycerolipid]-(4Z,7Z,10Z,13Z,16Z,19Z)-docosahexaenoate + H2O => (4Z,7Z,10Z,13Z,16Z,19Z)-docosahexaenoate + a glycerolipid + H+ | cytosol | - | gp_EGW__ZERO____FIVE____THREE____ONE____ONE______FOUR____SIX______ONE__ or gp_EGW__ZERO____FIVE____THREE____ONE____SIX______FOUR____SIX______ONE__ or gp_EGW__ZERO____FIVE____THREE____ONE____THREE______FOUR____SIX______ONE__ or gp_EGW__ONE____FOUR____TWO____ONE____FIVE______FOUR____SIX______ONE__ or gp_EGV__NINE____THREE____SIX____SEVEN____NINE______FOUR____SIX______ONE__ or gp_EGW__ONE____FOUR____THREE____NINE____EIGHT______FOUR____SIX______ONE__ or gp_EGW__ZERO____FIVE____THREE____ONE____ZERO______FOUR____SIX______ONE__ or gp_EGV__NINE____SIX____THREE____FOUR____SEVEN______FOUR____SIX______ONE__ or gp_EGW__ONE____ZERO____THREE____ZERO____FIVE______FOUR____SIX______ONE__ or gp_EGW__ONE____FOUR____TWO____THREE____SEVEN______FOUR____SIX______ONE__ or gp_EGV__NINE____SIX____EIGHT____FIVE____TWO______FOUR____SIX______ONE__ or gp_EGW__ONE____ZERO____ZERO____NINE____SIX______FOUR____SIX______ONE__ or gp_EGV__NINE____NINE____FIVE____FIVE____THREE______FOUR____SIX______ONE__ or gp_EGV__NINE____SIX____EIGHT____FIVE____SIX______FOUR____SIX______ONE__ or gp_EGW__ZERO____SEVEN____ONE____ONE____SIX______FOUR____SIX______ONE__ or gp_EGV__NINE____SEVEN____TWO____FOUR____SIX______FOUR____SIX______ONE__ or gp_EGW__ZERO____FIVE____SIX____NINE____THREE______FOUR____SIX______ONE__ or gp_EGV__NINE____SEVEN____TWO____FOUR____SEVEN______FOUR____SIX______ONE__ or gp_EGV__NINE____EIGHT____THREE____THREE____TWO______FOUR____SIX______ONE__ or gp_EGW__ZERO____FIVE____THREE____ONE____TWO______FOUR____SIX______ONE__ or gp_EGV__NINE____SEVEN____TWO____FOUR____EIGHT______FOUR____SIX______ONE__ or gp_EGV__NINE____SIX____EIGHT____FIVE____THREE______FOUR____SIX______ONE__ or gp_EGW__ONE____FIVE____TWO____SIX____SEVEN______FOUR____SIX______ONE__ or gp_EGW__ONE____FOUR____SEVEN____SEVEN____TWO______FOUR____SIX______ONE__ or gp_EGV__NINE____SIX____EIGHT____FIVE____SEVEN______FOUR____SIX______ONE__ or gp_EGV__NINE____SIX____EIGHT____FIVE____EIGHT______FOUR____SIX______ONE__ or gp_EGW__ZERO____FIVE____THREE____ONE____FIVE______FOUR____SIX______ONE__ or gp_EGW__ONE____ZERO____FOUR____FIVE____TWO______FOUR____SIX______ONE__ or gp_EGW__ZERO____ONE____ONE____EIGHT____TWO______FOUR____SIX______ONE__ or gp_EGW__ONE____ZERO____ONE____ZERO____TWO______FOUR____SIX______ONE__ or gp_EGV__NINE____SEVEN____TWO____FIVE____THREE______FOUR____SIX______ONE__ or gp_EGV__NINE____SIX____EIGHT____FIVE____FIVE______FOUR____SIX______ONE__ or gp_EGW__ZERO____FIVE____NINE____EIGHT____SEVEN______FOUR____SIX______ONE__ or gp_EGV__NINE____SEVEN____TWO____FIVE____ZERO______FOUR____SIX______ONE__ or gp_EGW__ZERO____ONE____TWO____TWO____ZERO______FOUR____SIX______ONE__ or gp_EGW__ZERO____FIVE____THREE____ONE____FOUR______FOUR____SIX______ONE__ | -
MNXR123776: docosahexaenoate (17S)-lipoxygenase | (4Z,7Z,10Z,13Z,16Z,19Z)-docosahexaenoate + dioxygen => (17S)-HpDHA | cytosol | - | gp_EGV__NINE____THREE____EIGHT____SEVEN____THREE______FOUR____SIX______ONE__ or gp_EGV__NINE____THREE____EIGHT____SEVEN____TWO______FOUR____SIX______ONE__ or gp_EGV__NINE____THREE____NINE____TWO____FOUR______FOUR____SIX______ONE__ or gp_EGV__NINE____NINE____FIVE____FIVE____FOUR______FOUR____SIX______ONE__ or gp_EGV__NINE____THREE____NINE____TWO____FIVE______FOUR____SIX______ONE__ | -
MNXR119943: phospholipid-hydroperoxide glutathione peroxidase GPX4 | (17S)-HpDHA + 2 glutathione => 17(S)-HDoHE + glutathione disulfide + H2O | cytosol | - | gp_EGW__ZERO____SEVEN____SIX____ZERO____FOUR______FOUR____SIX______ONE__ or gp_EGW__ZERO____SEVEN____SIX____ZERO____THREE______FOUR____SIX______ONE__ or gp_EGW__ONE____ONE____ONE____SIX____NINE______FOUR____SIX______ONE__ or gp_EGV__NINE____NINE____FOUR____EIGHT____FOUR______FOUR____SIX______ONE__ | -
MNXR123777: (17S)-hydroxydocosahexaenoate 7-lipoxygenase | 17(S)-HDoHE + dioxygen => (7S,17S)-17-hydroxy-7-hydroperoxydocosahexaenoate | cytosol | - | gp_EGV__NINE____THREE____EIGHT____ZERO____ONE______FOUR____SIX______ONE__ | -
MNXR123780: (17S)-hydroxydocosahexaenoate 7-lipoxygenase | (7S,17S)-17-hydroxy-7-hydroperoxydocosahexaenoate => (7S,8S)-epoxy-resolvin + H2O | cytosol | - | gp_EGV__NINE____THREE____EIGHT____ZERO____ONE______FOUR____SIX______ONE__ | -
MNXR123781: RXN66-515 | (7S,8S)-epoxy-resolvin + H2O => resolvin D1 | cytosol | - | - | -
MNXR123782: RXN66-516 | (7S,8S)-epoxy-resolvin + H2O => resolvin D2 | cytosol | - | - | -
MNXR123778: (17S)-hydroxydocosahexaenoate 4-lipoxygenase | 17(S)-HDoHE + dioxygen => (4S,17S)-17-hydroxy-4-hydroperoxydocosahexaenoate | cytosol | - | gp_EGV__NINE____THREE____EIGHT____ZERO____ONE______FOUR____SIX______ONE__ | -
MNXR123779: (17S)-hydroxydocosahexaenoate 4-lipoxygenase | (4S,17S)-17-hydroxy-4-hydroperoxydocosahexaenoate => 4(5)-epoxy-17S-hydroxy-docosahexaenoate + H2O | cytosol | - | gp_EGV__NINE____THREE____EIGHT____ZERO____ONE______FOUR____SIX______ONE__ | -
MNXR123784: RXN66-519 | 4(5)-epoxy-17S-hydroxy-docosahexaenoate + H2O => resolvin D4 | cytosol | - | - | -
MNXR123783: RXN66-518 | 4(5)-epoxy-17S-hydroxy-docosahexaenoate + H2O => resolvin D3 | cytosol | - | - | -